filtered-Reactions.tbl (DriesClose/Validation-PaRMMoSaHN): 2-deoxy-D-ribose degradation II
Organism: an organism or community that the file does not name
3 reactions and 4 genes.

1. Acetyl-CoA:acetyl-CoA C-acetyltransferase, EC 2.3.1.16, 2.3.1.9
   2 Acetyl-CoA ⇌ CoA + Acetoacetyl-CoA  (cytosol)
   Genes: NOEMGP_10645 or NOEMGP_14215 or NOEMGP_15040

2. butanoyl-CoA:acetyl-CoA C-butanoyltransferase, EC 2.3.1.9, 2.3.1.16
   Acetyl-CoA + Butyryl-CoA ⇌ CoA + 3-Oxohexanoyl-CoA  (cytosol)
   Genes: NOEMGP_10645 or NOEMGP_14215 or NOEMGP_15040

3. ATP:(R)-glycerate 2-phosphotransferase, EC 2.7.1.31
   ATP + Glycerate → H+ + ADP + 2-Phospho-D-glycerate  (cytosol)
   Genes: NOEMGP_14315

Genes: NOEMGP_10645, NOEMGP_14215, NOEMGP_15040, NOEMGP_14315